AGORA2 Cutibacterium acnes TypeIA2 P acn31: Vitamin B2 metabolism
Organism: Cutibacterium acnes TypeIA2 P acn31
13 reactions and 12 genes.

reaction | equation | compartment | EC | gene rule | PMID
DB4PS: 3,4-Dihydroxy-2-butanone-4-phosphate synthase | D-ribulose 5-phosphate(2-) → 3,4-dihydroxy-2-butanone 4-phosphate + Formate + proton | cytosol | 4.1.99.12 | 1114969.3.1798_6.peg | -
RBFSa: riboflavin synthase | 4-(1-D-Ribitylamino)-5-aminouracil + 3,4-dihydroxy-2-butanone 4-phosphate → 6,7-Dimethyl-8-(1-D-ribityl)lumazine + 2 Water + hydrogenphosphate | cytosol | 2.5.1.9 | 1114969.3.1797_8.peg | -
RBFSb: riboflavin synthase | 2 6,7-Dimethyl-8-(1-D-ribityl)lumazine → 4-(1-D-Ribitylamino)-5-aminouracil + Riboflavin | cytosol | 2.5.1.9 | 1114969.3.1799_10.peg | -
RBFK: Riboflavin Kinase | ATP + Riboflavin → ADP + FMN + proton | cytosol | 2.7.1.26 | 1114969.3.1547_17_19.peg | -
FMNAT: FMN Adenylyltransferase | ATP + FMN + proton → Flavin adenine dinucleotide oxidized + Diphosphate | cytosol | 2.7.7.2 | 1114969.3.1547_17_19.peg | -
DHPPDA2: diaminohydroxyphosphoribosylaminopryrimidine deaminase (25drapp) | 2,5-Diamino-6-(ribosylamino)-4-(3H)-pyrimidinone 5-phosphate + Water + proton → 5-Amino-6-(5-phosphoribosylamino)uracil + Ammonium | cytosol | 3.5.4.26 | 1114969.3.1800_2_5.peg | -
APRAUR: 5-amino-6-(5-phosphoribosylamino)uracil reductase | 5-Amino-6-(5-phosphoribosylamino)uracil + proton + Nicotinamide adenine dinucleotide phosphate - reduced → 5-Amino-6-(5-phosphoribitylamino)uracil + Nicotinamide adenine dinucleotide phosphate | cytosol | 1.1.1.193 | 1114969.3.1800_2_5.peg | -
PMDPHT: pyrimidine phosphatase | 5-Amino-6-(5-phosphoribitylamino)uracil + Water → 4-(1-D-Ribitylamino)-5-aminouracil + hydrogenphosphate | cytosol | 3.1.3.- | - | -
FERO: Ferroxidase | 4 Fe2+ + 4 proton + O2 → 4 Fe3+ + 2 Water | cytosol | 1.16.3.1 | TIA2EST36_RS10485 | -
GTPCII: GTP cyclohydrolase II | GTP + 3 Water → 2,5-Diamino-6-hydroxy-4-(5-phosphoribosylamino)-pyrimidine + Formate + 2 proton + Diphosphate | cytosol | 3.5.4.25 | 1114969.3.1798_6.peg | -
DHPPDA: diaminohydroxyphosphoribosylaminopyrimidine deaminase | 2,5-Diamino-6-hydroxy-4-(5-phosphoribosylamino)-pyrimidine + Water + proton → 5-Amino-6-(5-phosphoribosylamino)uracil + Ammonium | cytosol | 3.5.4.26 | (TIA2EST36_RS08655 or WP_002518206.1) and TIA2EST36_RS08655 | -
GTPDPK: GTP diphosphokinase | ATP + GTP → AMP + Guanosine 3-diphosphate 5-triphosphate + proton | cytosol | 2.7.6.5 | TIA2EST36_RS05775 or WP_002530435.1 | -
NTD5_a: 5-Nucleotidase (dTMP) | Water + NMN → hydrogenphosphate + N-Ribosylnicotinamide | cytosol | 3.1.3.35, 3.1.3.5, 3.1.3.89 | TIA2EST36_RS10280 or TIA2EST36_RS10275 | -

Genes: 1114969.3.1800_2_5.peg, 1114969.3.1798_6.peg, TIA2EST36_RS08655, WP_002518206.1, TIA2EST36_RS10485, 1114969.3.1547_17_19.peg, TIA2EST36_RS05775, WP_002530435.1, TIA2EST36_RS10280, TIA2EST36_RS10275, 1114969.3.1797_8.peg, 1114969.3.1799_10.peg